ModelinRefCondition_ahdt (SystemsBioinformatics/cbmpy): genome-scale metabolic model of an organism or community that the file does not name
File ModelinRefCondition_ahdt.xml in the GitHub repository SystemsBioinformatics/cbmpy.
Model "FAMESynFBAModel_5a03c09ddb57799ed03435916b9114e0" (cbmpy_fbc_model) generated with CBMPy (0.7.3.346) on Sun, 14 Aug 2016 00:00:56.

The model has 905 reactions, 817 metabolites and 0 genes. Metabolites by compartment: cytosol 696, periplasm 59, extracellular space 52, thylakoid lumen 10.
The model file names no subsystems; reactions are grouped by the subsystem or pathway that their identifiers have in BiGG, VMH, KEGG or MetaCyc, so a group may be only a fragment of its pathway.

Subsystems (reactions, genes):
- Cell Envelope Biosynthesis: 70, 0
- Cofactor and Prosthetic Group Biosynthesis: 67, 0
- Exchange and demand reactions: 61, 0
- Reactions with no subsystem: 47, 0
- Transport, Outer Membrane Porin: 44, 0
- Nucleotide Salvage Pathway: 40, 0
- Transport: 35, 0
- Arginine and proline metabolism: 34, 0
- Fatty acid biosynthesis: 30, 0
- Glycerophospholipid metabolism: 24, 0
- Transport, Inner Membrane: 23, 0
- Galactolipids metabolism: 23, 0
- Glycolysis / Gluconeogenesis: 22, 0
- Alternate Carbon Metabolism: 19, 0
- Tyrosine, Tryptophan, and Phenylalanine Metabolism: 19, 0
- tRNA charging: 19, 0
- Porphyrin and chlorophyll metabolism: 19, 0
- Purine and Pyrimidine Biosynthesis: 17, 0
- Oxidative Phosphorylation: 16, 0
- Valine, leucine, and isoleucine metabolism: 14, 0
- Carotenoid biosynthesis: 13, 0
- Pentose phosphate pathway: 12, 0
- Folate Metabolism: 12, 0
- Photosynthesis: 11, 0
- Inorganic Ion Transport and Metabolism: 11, 0
- Sulfolipid Biosynthesis: 10, 0
- Histidine metabolism: 10, 0
- Threonine and Lysine Metabolism: 10, 0
- Citric Acid Cycle: 7, 0
- Ubiquinone and other pterpenoids biosynthesis: 7, 0
- Alanine and Aspartate Metabolism: 6, 0
- Cysteine Metabolism: 6, 0
- Glutamate metabolism: 6, 0
- Lipopolysaccharide Biosynthesis / Recycling: 5, 0
- Pyruvate metabolism: 5, 0
- Glyoxylate and dicarboxylate metabolism: 5, 0
- Nitrogen metabolism: 5, 0
- Methionine Metabolism: 5, 0
- Vitamins and Cofactor Biosynthesis: 4, 0
- Riboflavin metabolism: 3, 0
- Starch and sucrose metabolism: 3, 0
- Fructose and mannose metabolism: 3, 0
- Terpenoid backbone biosynthesis: 3, 0
- Methylglyoxal Metabolism: 3, 0
- Anaplerotic Reactions: 3, 0
- Membrane Lipid Metabolism: 3, 0
- Peptidoglycan biosynthesis: 2, 0
- Vitamin B6 metabolism: 2, 0
- Butanoate metabolism: 2, 0
- Glyoxylate Metabolism: 2, 0
- Cofactor biosynthesis: Vitamin B12: 2, 0
- Heme Degradation: 2, 0
- PHB byosynthesis: 2, 0
- Nucleotides: 2, 0
- cyanophycin metabolism: 2, 0
- Central Metabolism: 2, 0
- Steroid biosynthesis: 2, 0
- Purine metabolism: 2, 0
- NAD Metabolism: 2, 0
- Pyrimidine metabolism: 2, 0
- Gluconeogenesis: 2, 0
- Glycine, serine, alanine, and threonine metabolism: 2, 0
- Polyprenyl Metabolism: 2, 0
- Glycogen and sucrose metabolism: 2, 0
- Tyrosine metabolism: 2, 0
- Folate biosynthesis: 2, 0
- Galactose metabolism: 2, 0
- Glutathione metabolism: 2, 0
- Glycine and Serine Metabolism: 2, 0
- Purine synthesis: 2, 0
- Transport: Thylakoid Membrane: 2, 0
- Nucleotide Metabolism: 1, 0
- Tetrahydrobiopterin: 1, 0
- ROS Detoxification: 1, 0
- Respiration: 1, 0
- Carbon fixation: 1, 0
- TCA cycle: 1, 0
- Amino Acid Metabolism: 1, 0
- Sulfur Cysteine and methionine metabolism: 1, 0
- Sterol Metabolism: 1, 0
- beta-Alanine metabolism: 1, 0
- Pyridoxine Metabolism: 1, 0
- Hydrogen production: 1, 0
- Phenylalanine metabolism: 1, 0
- Transport, Outer Membrane: 1, 0
- Cholesterol metabolism: 1, 0
- Thiamin Biosynthesis: 1, 0
- Thiamine metabolism: 1, 0
- CoA Biosynthesis: 1, 0
- Transport, extracellular: 1, 0
- Urea cycle/amino group metabolism: 1, 0
- Calvin cycle/Pentose phosphate pathway: 1, 0
- Biomass and maintenance functions: 1, 0
- IMP Biosynthesis: 1, 0
- Transport, ABC system: 1, 0
- Vitamin B12 metabolism: 1, 0
- COA SYNTHESIS: 1, 0
- Tryptophan metabolism: 1, 0
- Peptidoglycan Metabolism: 1, 0
- Cofactor and Prosthetic Group Biosynthesis, Porphyrin and Chlorophyll Metabolism: 1, 0
- Heme synthesis: 1, 0
- Inositol phosphate metabolism: 1, 0
- Terpenoid Biosynthesis: 1, 0
- Phenylalanine, tyrosine and tryptophan biosynthesis: 1, 0
- Glycerolipid metabolism: 1, 0
- Phylloquinone biosynthesis: 1, 0
- Glycine, serine and threonine metabolism: 1, 0
- Methionine and cysteine metabolism: 1, 0
- UREA CYCLE: 1, 0
- Photorespiration/Glyoxylate Degredation: 1, 0
- Aminosugar metabolism: 1, 0
- Carbohydrate Metabolism: 1, 0

Biomass reaction BiomassLipid: 0.13211 Digalactosyl-diacylglycerol(n-C16) + 0.009757 Digalactosyl-diacylglycerol(n-C16_1) + 0.00226 Digalactosyl-diacylglycerol(n-C18_0) + 0.002953 Digalactosyl-diacylglycerol(n-C18_1) + 0.002953 Digalactosyl-diacylglycerol(n-C18_1) + 0.033727 Digalactosyl-diacylglycerol(n-C18_2) + 0.073361 Digalactosyl-diacylglycerol(n-C18_3) + 0.000963 Digalactosyl-diacylglycerol(n-C18_3) + 0.00398 Digalactosyl-diacylglycerol(n-C18_4) + 0.192938 1,2-Diacyl-3-beta-D-galactosyl-sn-glycerol (n-C16) + 0.01123 1,2-Diacyl-3-beta-D-galactosyl-sn-glycerol (n-C16_1) + 0.000497 1,2-Diacyl-3-beta-D-galactosyl-sn-glycerol (n-C18_0) + 0.004602 1,2-Diacyl-3-beta-D-galactosyl-sn-glycerol (n-C18_1) + 0.004602 1,2-Diacyl-3-beta-D-galactosyl-sn-glycerol (n-C18_1) + 0.061434 1,2-Diacyl-3-beta-D-galactosyl-sn-glycerol (n-C18_2) + 0.091587 1,2-Diacyl-3-beta-D-galactosyl-sn-glycerol (n-C18_3) + 0.00046 1,2-Diacyl-3-beta-D-galactosyl-sn-glycerol (n-C18_3) + 0.002761 1,2-Diacyl-3-beta-D-galactosyl-sn-glycerol (n-C18_4) + 0.05087 Phosphatidylglycerol (dihexadecanoyl, n-C16_0) + 0.000867 Phosphatidylglycerol (dihexadec-9-enoyl, n-C16_1) + 0.001744 Phosphatidylglycerol (dioctadecanoyl, n-C18_0) + 0.003246 Phosphatidylglycerol (dioctadec-9-enoyl, n-C18_1) + 0.003246 Phosphatidylglycerol (dioctadec-enoyl, n-C18_1) + 0.032967 Phosphatidylglycerol (dioctadec-9-12-dienoyl, n-C18_2) + 6e-06 Phosphatidylglycerol (dioctadec-6-9-12-trienoyl, n-C18_3) + 0.008236 Phosphatidylglycerol (dioctadec-9-12-15-trienoyl, n-C18_3) + 6e-06 Phosphatidylglycerol (dioctadec-6-9-12-15-tetraenoyl, n-C18_4) + 0.151958 Sulfoquinovosyldiacylglycerol (n-C16_0) + 0.017555 Sulfoquinovosyldiacylglycerol (n-C16_1) + 0.003336 Sulfoquinovosyldiacylglycerol (n-C18_0) + 0.01952 Sulfoquinovosyldiacylglycerol (n-C18_1) + 0.01952 Sulfoquinovosyldiacylglycerol (n-C18_1) + 0.051887 Sulfoquinovosyldiacylglycerol (n-C18_2) + 0.001606 Sulfoquinovosyldiacylglycerol (n-C18_3) + 0.002224 Sulfoquinovosyldiacylglycerol (n-C18_3) + 6e-06 Sulfoquinovosyldiacylglycerol (n-C18_4) => Biomass Lipid

Biomass reaction BiomassProtein: 0.0849442 L-Alanine + 0.050423 L-Arginine + 0.0405602 L-Asparagine + 0.050323 L-Aspartate + 0.00996374 L-Cysteine + 0.0556556 L-Glutamine + 0.0605881 L-Glutamate + 0.0738726 Glycine + 0.018619 L-Histidine + 0.0628011 L-Isoleucine + 0.114131 L-Leucine + 0.0418688 L-Lysine + 0.0196255 L-Methionine + 0.040158 L-Phenylalanine + 0.0513274 L-Proline + 0.0580707 L-Serine + 0.0549512 L-Threonine + 0.0154991 L-Tryptophan + 0.0291865 L-Tyrosine + 0.0674315 L-Valine + 4.32 ATP + 4.32 H2O => 4.32 ADP + 4.32 Phosphate + 4.32 H+ + Biomass Protein